Metabolic pathways - Takifugu rubripes (torafugu) (part 2 of 13)
KEGG pathway tru01100
Organism: Takifugu rubripes (torafugu) (Eukaryotes > Animals > Fishes > other Teleostei)
Genes are placed on KEGG's reference pathway by orthology. The organism may not use every step.

Pentose phosphate pathway (Pentose phosphate cycle) (module M00004, complete in this genome):
1. beta-D-Glucose 6-phosphate <=> D-Glucono-1,5-lactone 6-phosphate. beta-D-Glucose 6-phosphate + NADP+ <=> D-Glucono-1,5-lactone 6-phosphate + NADPH + H+ (R02736, EC 1.1.1.363, 1.1.1.49). Catalysed by glucose-6-phosphate 1-dehydrogenase: 101067155, g6pd (101071498), 115248181; hexose-6-phosphate dehydrogenase: h6pd (101073312). Alternatively: beta-D-Glucose 6-phosphate + NAD+ <=> D-Glucono-1,5-lactone 6-phosphate + NADH + H+ (R10907, EC 1.1.1.363). Catalysed by glucose-6-phosphate 1-dehydrogenase: 101067155, g6pd, 115248181.
2. D-Glucono-1,5-lactone 6-phosphate <=> 6-Phospho-D-gluconate. D-Glucono-1,5-lactone 6-phosphate + H2O <=> 6-Phospho-D-gluconate (R02035, EC 3.1.1.31). Catalysed by 6-phosphogluconolactonase: pgls (101071573); hexose-6-phosphate dehydrogenase: h6pd.
3. 6-Phospho-D-gluconate <=> D-Ribulose 5-phosphate. 6-Phospho-D-gluconate + NADP+ <=> D-Ribulose 5-phosphate + CO2 + NADPH + H+ (R01528, EC 1.1.1.44). Catalysed by 6-phosphogluconate dehydrogenase: pgd (101072234). Alternatively: 6-Phospho-D-gluconate + NAD+ <=> D-Ribulose 5-phosphate + CO2 + NADH + H+ (R10221, EC 1.1.1.343). Catalysed by 6-phosphogluconate dehydrogenase: pgd.
4. D-Ribulose 5-phosphate <=> D-Xylulose 5-phosphate (R01529, EC 5.1.3.1). Catalysed by ribulose-phosphate 3-epimerase: rpe (101061930).
5. From the product of step 3: D-Ribulose 5-phosphate <=> D-Ribose 5-phosphate. D-Ribose 5-phosphate <=> D-Ribulose 5-phosphate (R01056, EC 5.3.1.6). Catalysed by ribose 5-phosphate isomerase A: rpia (101069101).
6. D-Ribose 5-phosphate + D-Xylulose 5-phosphate <=> Sedoheptulose 7-phosphate + D-Glyceraldehyde 3-phosphate. Sedoheptulose 7-phosphate + D-Glyceraldehyde 3-phosphate <=> D-Ribose 5-phosphate + D-Xylulose 5-phosphate (R01641, EC 2.2.1.1). Catalysed by transketolase: tktb (101069588), tkt (101076168), 101076831.
7. Sedoheptulose 7-phosphate + D-Glyceraldehyde 3-phosphate <=> D-Erythrose 4-phosphate + D-Fructose 6-phosphate (R08575, EC 2.2.1.2). Catalysed by transaldolase: taldo1 (101073155).
8. D-Erythrose 4-phosphate + D-Xylulose 5-phosphate <=> D-Fructose 6-phosphate + D-Glyceraldehyde 3-phosphate. D-Fructose 6-phosphate + D-Glyceraldehyde 3-phosphate <=> D-Erythrose 4-phosphate + D-Xylulose 5-phosphate (R01067, EC 2.2.1.1). Catalysed by transketolase: tktb, tkt, 101076831.
9. D-Fructose 6-phosphate <=> alpha-D-Glucose 6-phosphate. alpha-D-Glucose 6-phosphate <=> D-Fructose 6-phosphate (R13199, EC 5.3.1.9). Catalysed by glucose-6-phosphate isomerase: gpib (101061503), 101070622.
10. alpha-D-Glucose 6-phosphate <=> beta-D-Glucose 6-phosphate (R02739, EC 5.3.1.9). Catalysed by glucose-6-phosphate isomerase: gpib, 101070622.

Glycolysis (Embden-Meyerhof pathway), glucose => pyruvate (module M00001, complete in this genome):
1. alpha-D-Glucose <=> alpha-D-Glucose 6-phosphate. ATP + alpha-D-Glucose <=> ADP + alpha-D-Glucose 6-phosphate (R01786, EC 2.7.1.1, 2.7.1.2). Catalysed by hexokinase: 101067477, hk1 (101067705), hk2 (101071533), 101074095, 101079462; glucokinase: gck (101063910). Alternatively: alpha-D-Glucose + ADP <=> alpha-D-Glucose 6-phosphate + AMP (R09085, EC 2.7.1.147). Catalysed by ADP-dependent glucokinase: adpgk (101076196), adpgk2 (101076203).
2. alpha-D-Glucose 6-phosphate <=> D-Fructose 6-phosphate. Reaction R13199 (gpib, 101070622), as in step 9 of module M00004.
3. D-Fructose 6-phosphate <=> D-Fructose 1,6-bisphosphate. ATP + D-Fructose 6-phosphate <=> ADP + D-Fructose 1,6-bisphosphate (R00756, EC 2.7.1.11). Catalysed by 6-phosphofructokinase 1: pfkla (101063190), 101064725, pfkma (101068520), pfkmb (101078111), pfkpa (101078470).
4. D-Fructose 1,6-bisphosphate <=> Glycerone phosphate + D-Glyceraldehyde 3-phosphate (R01068, EC 4.1.2.13). Catalysed by fructose-bisphosphate aldolase, class I: aldob (101070601), aldoab (101071185), aldocb (101075981), aldoca (101077944).
5. Glycerone phosphate <=> D-Glyceraldehyde 3-phosphate. D-Glyceraldehyde 3-phosphate <=> Glycerone phosphate (R01015, EC 5.3.1.1). Catalysed by triosephosphate isomerase (TIM): 101068825, 115246463.
6. D-Glyceraldehyde 3-phosphate <=> 3-Phospho-D-glyceroyl phosphate. D-Glyceraldehyde 3-phosphate + Orthophosphate + NAD+ <=> 3-Phospho-D-glyceroyl phosphate + NADH + H+ (R01061, EC 1.2.1.12). Catalysed by glyceraldehyde 3-phosphate dehydrogenase (phosphorylating): gapdh (101067242), gapdh (115250382); glyceraldehyde-3-phosphate dehydrogenase (phosphorylating), spermatogenic: gapdhs (101077253).
7. 3-Phospho-D-glyceroyl phosphate <=> 3-Phospho-D-glycerate. ATP + 3-Phospho-D-glycerate <=> ADP + 3-Phospho-D-glyceroyl phosphate (R01512, EC 2.7.2.3). Catalysed by phosphoglycerate kinase: pgk1 (101066505).
8. 3-Phospho-D-glycerate <=> 2-Phospho-D-glycerate. 2-Phospho-D-glycerate <=> 3-Phospho-D-glycerate (R01518, EC 5.4.2.11). Catalysed by 2,3-bisphosphoglycerate-dependent phosphoglycerate mutase: pgam2 (101061690), 101067231, pgam1b (101071060); bisphosphoglycerate/phosphoglycerate mutase: bpgm (101074347).
9. 2-Phospho-D-glycerate <=> Phosphoenolpyruvate. 2-Phospho-D-glycerate <=> Phosphoenolpyruvate + H2O (R00658, EC 4.2.1.11). Catalysed by enolase 1/2/3: 101068601, 101068874, eno1a (101069815), eno1b (101077734), eno3 (101078650).
10. Phosphoenolpyruvate <=> Pyruvate. ATP + Pyruvate <=> ADP + Phosphoenolpyruvate (R00200, EC 2.7.1.40). Catalysed by pyruvate kinase: pkmb (445899), pkma (445901), pklr (446067).

O-glycan biosynthesis, mannose type (core M3) (module M00872, complete in this genome):
1. Dolichyl phosphate D-mannose + [Protein]-L-serine <=> (Man)1 (Ser/Thr)1. Dolichyl phosphate D-mannose + [Protein]-L-serine <=> Dolichyl phosphate + G13027 (R07620, EC 2.4.1.109). Catalysed by dolichyl-phosphate-mannose-protein mannosyltransferase: pomt2 (101064230), pomt1 (101067746).
2. (Man)1 (Ser/Thr)1 <=> (GlcNAc)1 (Man)1 (Ser/Thr)1. UDP-N-acetyl-D-glucosamine + G13027 <=> UDP + G13087 (R11407, EC 2.4.1.312). Catalysed by protein O-mannose beta-1,4-N-acetylglucosaminyltransferase: pomgnt2 (777951).
3. (GlcNAc)1 (Man)1 (Ser/Thr)1 <=> O-mannose core M3. G13087 + UDP-N-acetyl-D-galactosamine <=> O-mannose core M3 + UDP (R12292, EC 2.4.1.313). Catalysed by beta-1,3-N-acetylgalactosaminyltransferase 2: 101071098, b3galnt2 (105419396).
4. O-mannose core M3 <=> Phospho-core M3. O-mannose core M3 + ATP <=> Phospho-core M3 + ADP (R12293, EC 2.7.1.183). Catalysed by glycoprotein-mannosyl O6-kinase: pomk (101062833).
5. New starting compound: CTP + D-Ribitol 5-phosphate <=> CDP-ribitol. CTP + D-Ribitol 5-phosphate <=> Diphosphate + CDP-ribitol (R02921, EC 2.7.7.40). Catalysed by D-ribitol-5-phosphate cytidylyltransferase: crppa (101062396).
6. CDP-ribitol + Phospho-core M3 <=> (GalNAc)1 (GlcNAc)1 (Man)1 (Rib-ol)1 (P)2 (Ser/Thr)1. Phospho-core M3 + CDP-ribitol <=> G13093 + CMP (R12294, EC 2.7.8.-). Catalysed by fukutin: fktn (101079437).
7. (GalNAc)1 (GlcNAc)1 (Man)1 (Rib-ol)1 (P)2 (Ser/Thr)1 <=> (GalNAc)1 (GlcNAc)1 (Man)1 (Rib-ol)2 (P)3 (Ser/Thr)1. G13093 + CDP-ribitol <=> G13094 + CMP (R12295, EC 2.7.8.-). Catalysed by fukutin-related protein: fkrp (101072335).
8. (GalNAc)1 (GlcNAc)1 (Man)1 (Rib-ol)2 (P)3 (Ser/Thr)1 <=> (GalNAc)1 (GlcNAc)1 (Man)1 (Rib-ol)2 (Xyl)1 (P)3 (Ser/Thr)1. UDP-D-xylose + G13094 <=> UDP + G13095 (R12244, EC 2.4.2.61). Catalysed by alpha-dystroglycan beta1,4-xylosyltransferase: rxylt1 (101064249).
9. (GalNAc)1 (GlcNAc)1 (Man)1 (Rib-ol)2 (Xyl)1 (P)3 (Ser/Thr)1 <=> (GalNAc)1 (GlcA)1 (GlcNAc)1 (Man)1 (Rib-ol)2 (Xyl)1 (P)3 (Ser/Thr)1. G13095 + UDP-D-glucuronate <=> G13096 + UDP (R12296, EC 2.4.1.-). Catalysed by beta-1,4-glucuronyltransferase 1: b4gat1 (101062587).
10. (GalNAc)1 (GlcA)1 (GlcNAc)1 (Man)1 (Rib-ol)2 (Xyl)1 (P)3 (Ser/Thr)1 <=> (GalNAc)1 (GlcA)1 (GlcNAc)1 (Man)1 (Rib-ol)2 (Xyl)2 (P)3 (Ser/Thr)1. G13096 + UDP-D-xylose <=> G13097 + UDP (R12297, EC 2.4.2.-). Catalysed by glycosyltransferase-like protein LARGE: large1 (101061367), 101071280, 115252050.
11. (GalNAc)1 (GlcA)1 (GlcNAc)1 (Man)1 (Rib-ol)2 (Xyl)2 (P)3 (Ser/Thr)1 <=> (GalNAc)1 (GlcA)2 (GlcNAc)1 (Man)1 (Rib-ol)2 (Xyl)2 (P)3 (Ser/Thr)1. G13097 + UDP-D-glucuronate <=> G13098 + UDP (R12298, EC 2.4.1.-). Catalysed by glycosyltransferase-like protein LARGE: large1, 101071280, 115252050.

De novo purine biosynthesis, PRPP + glutamine => IMP (module M00048, complete in this genome):
1. 5-Phospho-alpha-D-ribose 1-diphosphate + L-Glutamine <=> 5-Phosphoribosylamine. 5-Phosphoribosylamine + Diphosphate + L-Glutamate <=> L-Glutamine + 5-Phospho-alpha-D-ribose 1-diphosphate + H2O (R01072, EC 2.4.2.14). Catalysed by amidophosphoribosyltransferase: ppat (101073542).
2. 5-Phosphoribosylamine <=> 5'-Phosphoribosylglycinamide. ATP + 5-Phosphoribosylamine + Glycine <=> ADP + Orthophosphate + 5'-Phosphoribosylglycinamide (R04144, EC 6.3.4.13). Catalysed by phosphoribosylamine--glycine ligase / phosphoribosylglycinamide formyltransferase / phosphoribosylformylglycinamidine cyclo-ligase: gart (101075229).
3. 5'-Phosphoribosylglycinamide <=> 5'-Phosphoribosyl-N-formylglycinamide. 10-Formyltetrahydrofolate + 5'-Phosphoribosylglycinamide <=> Tetrahydrofolate + 5'-Phosphoribosyl-N-formylglycinamide (R04325, EC 2.1.2.2). Catalysed by phosphoribosylamine--glycine ligase / phosphoribosylglycinamide formyltransferase / phosphoribosylformylglycinamidine cyclo-ligase: gart.
4. 5'-Phosphoribosyl-N-formylglycinamide <=> 2-(Formamido)-N1-(5'-phosphoribosyl)acetamidine. ATP + 5'-Phosphoribosyl-N-formylglycinamide + L-Glutamine + H2O <=> ADP + Orthophosphate + 2-(Formamido)-N1-(5'-phosphoribosyl)acetamidine + L-Glutamate (R04463, EC 6.3.5.3). Catalysed by phosphoribosylformylglycinamidine synthase: pfas (101073171).
5. 2-(Formamido)-N1-(5'-phosphoribosyl)acetamidine <=> Aminoimidazole ribotide. ATP + 2-(Formamido)-N1-(5'-phosphoribosyl)acetamidine <=> ADP + Orthophosphate + Aminoimidazole ribotide (R04208, EC 6.3.3.1). Catalysed by phosphoribosylamine--glycine ligase / phosphoribosylglycinamide formyltransferase / phosphoribosylformylglycinamidine cyclo-ligase: gart.
6. Aminoimidazole ribotide <=> 5-Carboxyamino-1-(5-phospho-D-ribosyl)imidazole. Reaction R07404. No gene is listed for this step.
7. 5-Carboxyamino-1-(5-phospho-D-ribosyl)imidazole <=> 1-(5-Phospho-D-ribosyl)-5-amino-4-imidazolecarboxylate. Reaction R07405. No gene is listed for this step.
Alternative to steps 6-7: Aminoimidazole ribotide <=> 1-(5-Phospho-D-ribosyl)-5-amino-4-imidazolecarboxylate. 1-(5-Phospho-D-ribosyl)-5-amino-4-imidazolecarboxylate <=> Aminoimidazole ribotide + CO2 (R04209, EC 4.1.1.21). Catalysed by phosphoribosylaminoimidazole carboxylase / phosphoribosylaminoimidazole-succinocarboxamide synthase: paics (101073764).
8. 1-(5-Phospho-D-ribosyl)-5-amino-4-imidazolecarboxylate <=> 1-(5'-Phosphoribosyl)-5-amino-4-(N-succinocarboxamide)-imidazole. ATP + 1-(5-Phospho-D-ribosyl)-5-amino-4-imidazolecarboxylate + L-Aspartate <=> ADP + Orthophosphate + 1-(5'-Phosphoribosyl)-5-amino-4-(N-succinocarboxamide)-imidazole (R04591, EC 6.3.2.6). Catalysed by phosphoribosylaminoimidazole carboxylase / phosphoribosylaminoimidazole-succinocarboxamide synthase: paics.
9. 1-(5'-Phosphoribosyl)-5-amino-4-(N-succinocarboxamide)-imidazole <=> 1-(5'-Phosphoribosyl)-5-amino-4-imidazolecarboxamide. 1-(5'-Phosphoribosyl)-5-amino-4-(N-succinocarboxamide)-imidazole <=> Fumarate + 1-(5'-Phosphoribosyl)-5-amino-4-imidazolecarboxamide (R04559, EC 4.3.2.2). Catalysed by adenylosuccinate lyase: adsl (101072237).
10. 1-(5'-Phosphoribosyl)-5-amino-4-imidazolecarboxamide <=> 1-(5'-Phosphoribosyl)-5-formamido-4-imidazolecarboxamide. 10-Formyltetrahydrofolate + 1-(5'-Phosphoribosyl)-5-amino-4-imidazolecarboxamide <=> Tetrahydrofolate + 1-(5'-Phosphoribosyl)-5-formamido-4-imidazolecarboxamide (R04560, EC 2.1.2.3). Catalysed by phosphoribosylaminoimidazolecarboxamide formyltransferase / IMP cyclohydrolase: atic (101078999).
11. 1-(5'-Phosphoribosyl)-5-formamido-4-imidazolecarboxamide <=> IMP. IMP + H2O <=> 1-(5'-Phosphoribosyl)-5-formamido-4-imidazolecarboxamide (R01127, EC 3.5.4.10). Catalysed by phosphoribosylaminoimidazolecarboxamide formyltransferase / IMP cyclohydrolase: atic.

Lysine degradation, lysine => saccharopine => acetoacetyl-CoA (module M00032, complete in this genome):
1. L-Lysine <=> N6-(L-1,3-Dicarboxypropyl)-L-lysine. N6-(L-1,3-Dicarboxypropyl)-L-lysine + NADP+ + H2O <=> L-Lysine + 2-Oxoglutarate + NADPH + H+ (R00716, EC 1.5.1.8). Catalysed by alpha-aminoadipic semialdehyde synthase: aass (101061348).
2. N6-(L-1,3-Dicarboxypropyl)-L-lysine <=> L-2-Aminoadipate 6-semialdehyde. N6-(L-1,3-Dicarboxypropyl)-L-lysine + NAD+ + H2O <=> L-Glutamate + L-2-Aminoadipate 6-semialdehyde + NADH + H+ (R02313, EC 1.5.1.9). Catalysed by alpha-aminoadipic semialdehyde synthase: aass.
3. L-2-Aminoadipate 6-semialdehyde <=> L-2-Aminoadipate. L-2-Aminoadipate 6-semialdehyde + NAD+ + H2O <=> L-2-Aminoadipate + NADH + H+ (R03102, EC 1.2.1.31). Catalysed by aldehyde dehydrogenase family 7 member A1: aldh7a1 (101066288). Alternatively: L-2-Aminoadipate 6-semialdehyde + NADP+ + H2O <=> L-2-Aminoadipate + NADPH + H+ (R03103, EC 1.2.1.31). Catalysed by aldehyde dehydrogenase family 7 member A1: aldh7a1.
4. L-2-Aminoadipate <=> 2-Oxoadipate. L-2-Aminoadipate + 2-Oxoglutarate <=> 2-Oxoadipate + L-Glutamate (R01939, EC 2.6.1.39). Catalysed by kynurenine/2-aminoadipate aminotransferase: aadat (101078353).
5. 2-Oxoadipate + Enzyme N6-(lipoyl)lysine => [Dihydrolipoyllysine-residue succinyltransferase] S-glutaryldihydrolipoyllysine. 2-Oxoadipate + Enzyme N6-(lipoyl)lysine <=> [Dihydrolipoyllysine-residue succinyltransferase] S-glutaryldihydrolipoyllysine + CO2 (R01940, EC 1.2.4.-). Catalysed by 2-oxoadipate dehydrogenase E1 component: dhtkd1 (101070517). Alternatively: 2-Oxoadipate + Thiamin diphosphate <=> 4-Carboxy-1-hydroxybutyryl-ThPP + CO2 (R13166, EC 1.2.4.-). Catalysed by 2-oxoadipate dehydrogenase E1 component: dhtkd1. Then: 4-Carboxy-1-hydroxybutyryl-ThPP + Enzyme N6-(lipoyl)lysine <=> [Dihydrolipoyllysine-residue succinyltransferase] S-glutaryldihydrolipoyllysine + Thiamin diphosphate (R13167, EC 1.2.4.-). Catalysed by 2-oxoadipate dehydrogenase E1 component: dhtkd1.
6. [Dihydrolipoyllysine-residue succinyltransferase] S-glutaryldihydrolipoyllysine => Glutaryl-CoA. Glutaryl-CoA + Enzyme N6-(dihydrolipoyl)lysine <=> CoA + [Dihydrolipoyllysine-residue succinyltransferase] S-glutaryldihydrolipoyllysine (R02571, EC 2.3.1.61). Catalysed by 2-oxoglutarate dehydrogenase E2 component (dihydrolipoamide succinyltransferase): dlst (101064678), 101067946.
Alternative to steps 5-6: 2-Oxoadipate <=> Glutaryl-CoA. 2-Oxoadipate + CoA + NAD+ <=> Glutaryl-CoA + CO2 + NADH + H+ (R01933, EC 1.2.1.-). Catalysed by dihydrolipoyl dehydrogenase: dld (101063286); 2-oxoglutarate dehydrogenase E2 component (dihydrolipoamide succinyltransferase): dlst, 101067946; 2-oxoadipate dehydrogenase E1 component: dhtkd1.
7. New starting compound: Enzyme N6-(dihydrolipoyl)lysine <=> Enzyme N6-(lipoyl)lysine. Enzyme N6-(dihydrolipoyl)lysine + NAD+ <=> Enzyme N6-(lipoyl)lysine + NADH + H+ (R07618, EC 1.8.1.4). Catalysed by dihydrolipoyl dehydrogenase: dld.
8. From the product of step 6: Glutaryl-CoA <=> Crotonoyl-CoA. Glutaryl-CoA + Electron-transferring flavoprotein <=> Crotonoyl-CoA + Reduced electron-transferring flavoprotein + CO2 (R02488, EC 1.3.8.6). Catalysed by glutaryl-CoA dehydrogenase: gcdha (101066216).
9. Crotonoyl-CoA <=> (S)-3-Hydroxybutanoyl-CoA. Reaction R03026 (echs1, ehhadh, hadhab), as in step 26 of module M00087.
10. (S)-3-Hydroxybutanoyl-CoA <=> Acetoacetyl-CoA. Reaction R01975 (hadh, ehhadh), as in step 27 of module M00087.

Methionine salvage pathway (module M00034, complete in this genome):
1. L-Methionine <=> S-Adenosyl-L-methionine. Orthophosphate + Diphosphate + S-Adenosyl-L-methionine <=> ATP + L-Methionine + H2O (R00177, EC 2.5.1.6). Catalysed by S-adenosylmethionine synthetase: mat2aa (101062905), mat2al (101066936), 101068960, mat2b (101071968), mat2ab (101073860), mat1a (101076112).
2. S-Adenosyl-L-methionine <=> S-Adenosylmethioninamine. S-Adenosyl-L-methionine + H+ <=> S-Adenosylmethioninamine + CO2 (R00178, EC 4.1.1.50). Catalysed by S-adenosylmethionine decarboxylase: amd1 (101072515).
3. S-Adenosylmethioninamine <=> 5'-Methylthioadenosine. S-Adenosylmethioninamine + Putrescine <=> 5'-Methylthioadenosine + Spermidine (R01920, EC 2.5.1.16). Catalysed by spermidine synthase: srm (101078452).
4. 5'-Methylthioadenosine <=> 5-Methylthio-D-ribose. Reaction R01401. No gene is listed for this step.
5. 5-Methylthio-D-ribose <=> S-Methyl-5-thio-D-ribose 1-phosphate. Reaction R04143. No gene is listed for this step.
Alternative to steps 4-5: 5'-Methylthioadenosine <=> S-Methyl-5-thio-D-ribose 1-phosphate. 5'-Methylthioadenosine + Orthophosphate <=> Adenine + S-Methyl-5-thio-D-ribose 1-phosphate (R01402, EC 2.4.2.28). Catalysed by 5'-methylthioadenosine phosphorylase: mtap (101062421); purine-nucleoside/S-methyl-5'-thioadenosine phosphorylase / adenosine deaminase: lacc1 (101066174).
6. S-Methyl-5-thio-D-ribose 1-phosphate <=> S-Methyl-5-thio-D-ribulose 1-phosphate (R04420, EC 5.3.1.23). Catalysed by methylthioribose-1-phosphate isomerase: mri1 (101071973).
7. S-Methyl-5-thio-D-ribulose 1-phosphate <=> 2,3-Diketo-5-methylthiopentyl-1-phosphate. S-Methyl-5-thio-D-ribulose 1-phosphate <=> 2,3-Diketo-5-methylthiopentyl-1-phosphate + H2O (R07392, EC 4.2.1.109). Catalysed by methylthioribulose-1-phosphate dehydratase: apip (101070912).
8. 2,3-Diketo-5-methylthiopentyl-1-phosphate <=> 2-Hydroxy-3-keto-5-methylthiopentenyl-1-phosphate. Reaction R07393. No gene is listed for this step.
9. 2-Hydroxy-3-keto-5-methylthiopentenyl-1-phosphate <=> 1,2-Dihydroxy-5-(methylthio)pent-1-en-3-one. Reaction R07394. No gene is listed for this step.
Alternative to steps 8-9: 2,3-Diketo-5-methylthiopentyl-1-phosphate <=> 1,2-Dihydroxy-5-(methylthio)pent-1-en-3-one. 2,3-Diketo-5-methylthiopentyl-1-phosphate + H2O <=> 1,2-Dihydroxy-5-(methylthio)pent-1-en-3-one + Orthophosphate (R07395, EC 3.1.3.77). Catalysed by enolase-phosphatase E1: enoph1 (101061561).
10. 1,2-Dihydroxy-5-(methylthio)pent-1-en-3-one <=> 4-Methylthio-2-oxobutanoic acid. 1,2-Dihydroxy-5-(methylthio)pent-1-en-3-one + Oxygen <=> 4-Methylthio-2-oxobutanoic acid + Formate (R07364, EC 1.13.11.54). Catalysed by 1,2-dihydroxy-3-keto-5-methylthiopentene dioxygenase: adi1 (101080180).
11. 4-Methylthio-2-oxobutanoic acid <=> L-Methionine. 4-Methylthio-2-oxobutanoic acid + L-Glutamate <=> L-Methionine + 2-Oxoglutarate (R07396, EC 2.6.1.5). Catalysed by tyrosine aminotransferase: tat (101067692).

Leucine degradation, leucine => acetoacetate + acetyl-CoA (module M00036, complete in this genome):
1. L-Leucine <=> 4-Methyl-2-oxopentanoate. L-Leucine + 2-Oxoglutarate <=> 4-Methyl-2-oxopentanoate + L-Glutamate (R01090, EC 2.6.1.42). Catalysed by branched-chain amino acid aminotransferase: bcat1 (101065994), bcat2 (101066192).
2. 4-Methyl-2-oxopentanoate + Enzyme N6-(lipoyl)lysine => [Dihydrolipoyllysine-residue (2-methylpropanoyl)transferase] S-(3-methylbutanoyl)dihydrolipoyllysine. 4-Methyl-2-oxopentanoate + Thiamin diphosphate <=> 3-Methyl-1-hydroxybutyl-ThPP + CO2 (R07601, EC 1.2.4.4). Catalysed by 2-oxoisovalerate dehydrogenase E1 component subunit alpha: bckdha (101069065); 2-oxoisovalerate dehydrogenase E1 component subunit beta: bckdhb (101068467). Then: 3-Methyl-1-hydroxybutyl-ThPP + Enzyme N6-(lipoyl)lysine <=> [Dihydrolipoyllysine-residue (2-methylpropanoyl)transferase] S-(3-methylbutanoyl)dihydrolipoyllysine + Thiamin diphosphate (R07602, EC 1.2.4.4). Catalysed by 2-oxoisovalerate dehydrogenase E1 component subunit alpha: bckdha; 2-oxoisovalerate dehydrogenase E1 component subunit beta: bckdhb.
3. [Dihydrolipoyllysine-residue (2-methylpropanoyl)transferase] S-(3-methylbutanoyl)dihydrolipoyllysine <=> 3-Methylbutanoyl-CoA + Enzyme N6-(dihydrolipoyl)lysine. 3-Methylbutanoyl-CoA + Enzyme N6-(dihydrolipoyl)lysine <=> CoA + [Dihydrolipoyllysine-residue (2-methylpropanoyl)transferase] S-(3-methylbutanoyl)dihydrolipoyllysine (R04097, EC 2.3.1.168). Catalysed by 2-oxoisovalerate dehydrogenase E2 component (dihydrolipoyl transacylase): dbt (101064955).
4. Enzyme N6-(dihydrolipoyl)lysine <=> Enzyme N6-(lipoyl)lysine. Reaction R07618 (dld), as in step 7 of module M00032.
5. From the product of step 3: 3-Methylbutanoyl-CoA <=> 3-Methylcrotonyl-CoA. 3-Methylbutanoyl-CoA + FAD <=> 3-Methylcrotonyl-CoA + FADH2 (R04095, EC 1.3.8.4, 1.3.8.7). Catalysed by acyl-CoA dehydrogenase: acadm; isovaleryl-CoA dehydrogenase: ivd (101072311).
6. 3-Methylcrotonyl-CoA <=> 3-Methylglutaconyl-CoA. ATP + 3-Methylcrotonyl-CoA + HCO3- <=> ADP + Orthophosphate + 3-Methylglutaconyl-CoA (R04138, EC 6.4.1.4). Catalysed by 3-methylcrotonyl-CoA carboxylase alpha subunit: mccc1 (101066846); 3-methylcrotonyl-CoA carboxylase beta subunit: 101062508, mccc2 (101076781).
7. 3-Methylglutaconyl-CoA <=> (S)-3-Hydroxy-3-methylglutaryl-CoA. (S)-3-Hydroxy-3-methylglutaryl-CoA <=> 3-Methylglutaconyl-CoA + H2O (R02085, EC 4.2.1.18). Catalysed by methylglutaconyl-CoA hydratase: auh (101063279).
8. (S)-3-Hydroxy-3-methylglutaryl-CoA <=> Acetoacetate. (S)-3-Hydroxy-3-methylglutaryl-CoA <=> Acetyl-CoA + Acetoacetate (R01360, EC 4.1.3.4). Catalysed by hydroxymethylglutaryl-CoA lyase: hmgcl (101068810), hmgcll1 (101071874).

Gluconeogenesis, oxaloacetate => fructose-6P (module M00003, complete in this genome):
1. Oxaloacetate <=> Phosphoenolpyruvate. GTP + Oxaloacetate <=> GDP + Phosphoenolpyruvate + CO2 (R00431, EC 4.1.1.32). Catalysed by phosphoenolpyruvate carboxykinase (GTP): pck2 (101070903), pck1 (101071000). Alternatively: ITP + Oxaloacetate <=> IDP + Phosphoenolpyruvate + CO2 (R00726, EC 4.1.1.32). Catalysed by phosphoenolpyruvate carboxykinase (GTP): pck2, pck1.
2. Phosphoenolpyruvate <=> 2-Phospho-D-glycerate. Reaction R00658 (101068601, 101068874, eno1a, eno1b, eno3), as in step 9 of module M00001.
3. 2-Phospho-D-glycerate <=> 3-Phospho-D-glycerate. Reaction R01518 (pgam2, 101067231, pgam1b, bpgm), as in step 8 of module M00001.
4. 3-Phospho-D-glycerate <=> 3-Phospho-D-glyceroyl phosphate. Reaction R01512 (pgk1), as in step 7 of module M00001.
5. 3-Phospho-D-glyceroyl phosphate <=> D-Glyceraldehyde 3-phosphate. Reaction R01061 (gapdh, gapdhs), as in step 6 of module M00001.
6. D-Glyceraldehyde 3-phosphate <=> Glycerone phosphate. Reaction R01015 (101068825, 115246463), as in step 5 of module M00001.
7. Glycerone phosphate + D-Glyceraldehyde 3-phosphate <=> D-Fructose 1,6-bisphosphate. Reaction R01068 (aldob, aldoab, aldocb, aldoca), as in step 4 of module M00001.
8. D-Fructose 1,6-bisphosphate <=> D-Fructose 6-phosphate. D-Fructose 1,6-bisphosphate + H2O <=> D-Fructose 6-phosphate + Orthophosphate (R00762, EC 3.1.3.11). Catalysed by fructose-1,6-bisphosphatase I: 101069203, fbp1a (101079099), fbp2 (101079325).

N-glycan biosynthesis, complex type (module M00075, complete in this genome):
1. (GlcNAc)3 (Man)5 (Asn)1 <=> (GlcNAc)3 (Man)3 (Asn)1. G00013 + 2 H2O <=> G00014 + 2 alpha-D-Mannose (R05984, EC 3.2.1.114). Catalysed by alpha-mannosidase II: man2a2 (101061792), man2a1 (101077627).
2. (GlcNAc)3 (Man)3 (Asn)1 <=> (GlcNAc)4 (Man)3 (Asn)1. UDP-N-acetyl-D-glucosamine + G00014 <=> UDP + G00015 (R05985, EC 2.4.1.143). Catalysed by alpha-1,6-mannosyl-glycoprotein beta-1,2-N-acetylglucosaminyltransferase: mgat2 (101063078), 101067570, 115248114.
3. (GlcNAc)4 (Man)3 (Asn)1 <=> (GlcNAc)5 (Man)3 (Asn)1. UDP-N-acetyl-D-glucosamine + G00015 <=> UDP + G00019 (R05986, EC 2.4.1.144). Catalysed by beta-1,4-mannosyl-glycoprotein beta-1,4-N-acetylglucosaminyltransferase: mgat3b (101062954).
4. From the product of step 2: (GlcNAc)4 (Man)3 (Asn)1 <=> (GlcNAc)5 (Man)3 (Asn)1. UDP-N-acetyl-D-glucosamine + G00015 <=> UDP + G00020 (R05987, EC 2.4.1.145). Catalysed by alpha-1,3-mannosylglycoprotein beta-1,4-N-acetylglucosaminyltransferase A/B: 101062586, mgat4b (101071088), mgat4a (101076472).
5. (GlcNAc)5 (Man)3 (Asn)1 <=> (GlcNAc)6 (Man)3 (Asn)1. UDP-N-acetyl-D-glucosamine + G00020 <=> UDP + G00021 (R05991, EC 2.4.1.155). Catalysed by alpha-1,3(6)-mannosylglycoprotein beta-1,6-N-acetyl-glucosaminyltransferase: mgat5 (101072031), 101074995; mannosyl alpha-1,6-glycoprotein beta-1,6-N-acetyl-glucosaminyltransferase, isozyme B: mgat5b (101072839), 115253357.
6. (GlcNAc)6 (Man)3 (Asn)1 <=> (GlcNAc)7 (Man)3 (Asn)1. UDP-N-acetyl-D-glucosamine + G00021 <=> UDP + G00022 (R05992, EC 2.4.1.201). Catalysed by alpha-1,3-mannosylglycoprotein beta-1,4-N-acetylglucosaminyltransferase C: 101064767, mgat4c (101066579), 105418847.
7. From the product of step 2: (GlcNAc)4 (Man)3 (Asn)1 <=> Core fucose. GDP-L-fucose + G00015 <=> GDP + Core fucose (R05988, EC 2.4.1.68). Catalysed by glycoprotein 6-alpha-L-fucosyltransferase: fut8b (445893).
8. Core fucose <=> (Gal)2 (GlcNAc)4 (LFuc)1 (Man)3 (Asn)1. 2 UDP-D-galactose + Core fucose <=> 2 UDP + G00017 (R05989, EC 2.4.1.38). Catalysed by beta-1,4-galactosyltransferase 1: 101061762, 101061991, 101063106, 101065400, 101066088, 101077184, 115248431; beta-1,4-galactosyltransferase 2: b4galt2 (101072068); beta-1,4-galactosyltransferase 3: b4galt3 (101075953), 101076002.
9. (Gal)2 (GlcNAc)4 (LFuc)1 (Man)3 (Asn)1 <=> DS 3. 2 CMP-N-acetylneuraminate + G00017 <=> 2 CMP + DS 3 (R05990, EC 2.4.3.1). Catalysed by beta-galactoside alpha-2,6-sialyltransferase (sialyltransferase 1): st6gal1 (445982).

Adenine ribonucleotide degradation, AMP => Urate (module M00958, complete in this genome):
1. AMP <=> IMP. AMP + H2O <=> IMP + Ammonia (R00181, EC 3.5.4.6). Catalysed by AMP deaminase: ampd2a (101062122), ampd3b (101064546), ampd3a (101065908), ampd2b (101074174), ampd1 (101074917).
2. IMP <=> Inosine. IMP + H2O <=> Inosine + Orthophosphate (R01126, EC 3.1.3.5). Catalysed by 5'-nucleotidase: nt5c1aa (101062550), nt5c2b (101064712), 101069542, nt5c2l1 (101071118), 101074245, 101074469, nt5m (101076702), 101078071, 105416930, 115246782, 115246783, 115246785, nt5c2a (115249600); 5'-nucleotidase: 101065733, 101077797.
3. From the substrate of step 1: AMP <=> Adenosine. AMP + H2O <=> Adenosine + Orthophosphate (R00183, EC 3.1.3.5). Catalysed by 5'-nucleotidase: nt5c1aa, nt5c2b, 101069542, nt5c2l1, 101074245, 101074469, nt5m, 101078071, 105416930, 115246782, 115246783, 115246785, nt5c2a; 5'-nucleotidase: 101065733, 101077797.
4. Adenosine <=> Inosine. Adenosine + H2O <=> Inosine + Ammonia (R01560, EC 3.5.4.4). Catalysed by adenosine deaminase: 101067590, 115249112, 115249133; purine-nucleoside/S-methyl-5'-thioadenosine phosphorylase / adenosine deaminase: lacc1; adenosine deaminase CECR1: ada2b (101072576), ada2a (101075155).
5. Inosine <=> Hypoxanthine. Inosine + Orthophosphate <=> Hypoxanthine + alpha-D-Ribose 1-phosphate (R01863, EC 2.4.2.1). Catalysed by purine-nucleoside phosphorylase: pnp5a (101061232), pnp4a (101070083), pnp5b (101072434); purine-nucleoside/S-methyl-5'-thioadenosine phosphorylase / adenosine deaminase: lacc1.
6. Hypoxanthine <=> Xanthine. Hypoxanthine + NAD+ + H2O <=> Xanthine + NADH + H+ (R01768, EC 1.17.1.4). Catalysed by xanthine dehydrogenase/oxidase: xdh (101073141). Alternatively: Hypoxanthine + Oxygen + H2O <=> Xanthine + Hydrogen peroxide (R01769, EC 1.17.3.2). Catalysed by xanthine dehydrogenase/oxidase: xdh.
7. Xanthine <=> Urate. Xanthine + NAD+ + H2O <=> Urate + NADH + H+ (R02103, EC 1.17.1.4). Catalysed by xanthine dehydrogenase/oxidase: xdh. Alternatively: Xanthine + H2O + Oxygen <=> Urate + Hydrogen peroxide (R02107, EC 1.17.3.2). Catalysed by xanthine dehydrogenase/oxidase: xdh.

Deoxyribonucleotide biosynthesis, ADP/GDP/CDP/UDP => dATP/dGTP/dCTP/dUTP (module M00053, complete in this genome):
1. ADP <=> dADP. dADP + Thioredoxin disulfide + H2O <=> Thioredoxin + ADP (R02017, EC 1.17.4.1). Catalysed by ribonucleoside-diphosphate reductase subunit M1: 101065684, 101069675; ribonucleoside-diphosphate reductase subunit M2: 101066979, rrm2 (101070326), rrm2b (101073908).
2. dADP <=> dATP. ATP + dADP <=> ADP + dATP (R01137, EC 2.7.4.6). Catalysed by nucleoside-diphosphate kinase: nme7 (101061595), 101061815, nme3 (101065879), nme6 (101065914), 101067543, nme4 (101076410), 101077527, 115249957; adenylate/nucleoside-diphosphate kinase: ak9 (101075395), 115252941.
3. New starting compound: GDP <=> dGDP. dGDP + Thioredoxin disulfide + H2O <=> GDP + Thioredoxin (R02019, EC 1.17.4.1). Catalysed by ribonucleoside-diphosphate reductase subunit M1: 101065684, 101069675; ribonucleoside-diphosphate reductase subunit M2: 101066979, rrm2, rrm2b.
4. dGDP <=> dGTP. ATP + dGDP <=> ADP + dGTP (R01857, EC 2.7.4.6). Catalysed by nucleoside-diphosphate kinase: nme7, 101061815, nme3, nme6, 101067543, nme4, 101077527, 115249957; adenylate/nucleoside-diphosphate kinase: ak9, 115252941.
5. New starting compound: CDP <=> dCDP. dCDP + Thioredoxin disulfide + H2O <=> Thioredoxin + CDP (R02024, EC 1.17.4.1). Catalysed by ribonucleoside-diphosphate reductase subunit M1: 101065684, 101069675; ribonucleoside-diphosphate reductase subunit M2: 101066979, rrm2, rrm2b.
6. dCDP <=> dCTP. ATP + dCDP <=> ADP + dCTP (R02326, EC 2.7.4.6). Catalysed by nucleoside-diphosphate kinase: nme7, 101061815, nme3, nme6, 101067543, nme4, 101077527, 115249957; adenylate/nucleoside-diphosphate kinase: ak9, 115252941.
7. New starting compound: UDP <=> dUDP. dUDP + Thioredoxin disulfide + H2O <=> Thioredoxin + UDP (R02018, EC 1.17.4.1). Catalysed by ribonucleoside-diphosphate reductase subunit M1: 101065684, 101069675; ribonucleoside-diphosphate reductase subunit M2: 101066979, rrm2, rrm2b.
8. dUDP <=> dUTP. ATP + dUDP <=> ADP + dUTP (R02331, EC 2.7.4.6). Catalysed by nucleoside-diphosphate kinase: nme7, 101061815, nme3, nme6, 101067543, nme4, 101077527, 115249957; adenylate/nucleoside-diphosphate kinase: ak9, 115252941.

Citrate cycle, first carbon oxidation, oxaloacetate => 2-oxoglutarate (module M00010, complete in this genome):
1. Oxaloacetate + Acetyl-CoA <=> Citrate. Citrate + CoA <=> Acetyl-CoA + H2O + Oxaloacetate (R00351, EC 2.3.3.1). Catalysed by citrate synthase: cs (101075729).
2. Citrate <=> Isocitrate. Citrate <=> cis-Aconitate + H2O (R01325, EC 4.2.1.3). Catalysed by aconitate hydratase: aco2 (101069495), aco1 (101079742). Then: Isocitrate <=> cis-Aconitate + H2O (R01900, EC 4.2.1.3). Catalysed by aconitate hydratase: aco2, aco1. Alternatively: Citrate <=> Isocitrate (R01324, EC 4.2.1.3). Catalysed by aconitate hydratase: aco2, aco1.
3. Isocitrate <=> 2-Oxoglutarate. Isocitrate + NADP+ <=> Oxalosuccinate + NADPH + H+ (R01899, EC 1.1.1.42). Catalysed by isocitrate dehydrogenase: idh2 (101076045), 101078926, idh1 (101079859). Then: Oxalosuccinate <=> 2-Oxoglutarate + CO2 (R00268, EC 1.1.1.42). Catalysed by isocitrate dehydrogenase: idh2, 101078926, idh1. Alternatively: Isocitrate + NADP+ <=> 2-Oxoglutarate + CO2 + NADPH + H+ (R00267, EC 1.1.1.42). Catalysed by isocitrate dehydrogenase: idh2, 101078926, idh1. Alternatively: Isocitrate + NAD+ <=> 2-Oxoglutarate + CO2 + NADH + H+ (R00709, EC 1.1.1.41). Catalysed by isocitrate dehydrogenase (NAD+): idh3g (101066481), idh3a (101068530), idh3b (101078713).
